One subsystem of model_modified (SysBioChalmers/EnzymeConstrained_humanModels), a genome-scale metabolic model of Homo sapiens: 16 reactions and 36 genes.

1. HMR_3800, EC 1.2.7.2
   2-oxobutyrate + CoA + NAD+ -> CO2 + NADH + propanoyl-CoA  (mitochondria)
   Genes: BCKDHB and DLD and DBT and BCKDHA
   Evidence: PMID 2649080, 283398, 3718468, 9381974

2. HMR_3212, EC 1.3.99.3
   FAD + propanoyl-CoA <-> acrylyl-CoA + FADH2  (mitochondria)
   Genes: ACAD10 or ACADM or ACADS or ACAD8 or ACAD9 or ACADSB or ACAD11

3. HMR_3797, EC 6.2.1.17
   AMP + PPi + propanoyl-CoA <-> ATP + CoA + propanoate  (mitochondria)
   Genes: ACSS2 or ACSS1
   Evidence: PMID 10843999, 11150295, 1924964, 2009071, 7341659

4. HMR_4460, EC 6.2.1.1, 6.2.1.17
   ATP + H+ + propanoate <-> PPi + propinol adenylate  (mitochondria)
   Genes: ACSS2 or ACSS1
   Evidence: PMID 10843999, 1924964, 2009071, 2884217, 7341659

5. Formation of 2-Methyl-3-Oxo-Valeryl Coa, EC 2.3.1.9
   2 propanoyl-CoA <-> CoA + 2-Methyl-3-Oxo-Valeryl Coenzyme A  (mitochondria)
   Genes: ACAT1

6. HMR_4105, EC 4.1.1.9
   H+ + malonyl-CoA -> acetyl-CoA + CO2  (cytosol)
   Genes: MLYCD
   Evidence: PMID 101148, 10455107, 15003260, 4180063, 4731972, 5578610, 9869665

7. HMR_4106, EC 4.1.1.9
   H+ + malonyl-CoA -> acetyl-CoA + CO2  (mitochondria)
   Genes: MLYCD
   Evidence: PMID 101148, 10455107, 15003260, 4180063, 4731972, 5578610, 9869665

8. HMR_4107, EC 4.1.1.9
   H+ + malonyl-CoA -> acetyl-CoA + CO2  (peroxisome)
   Genes: MLYCD
   Evidence: PMID 101148, 10455107, 15003260, 4180063, 4731972, 5578610, 9869665

9. HMR_4741, EC 3.1.2.4
   3-hydroxypropionyl-CoA + H2O -> CoA + H+ + hydracrylate  (mitochondria)
   Genes: HIBCH
   Evidence: PMID 10989434, 8188708, 8824301

10. HMR_4497, EC 1.1.1.59
   hydracrylate + NAD+ -> 3-oxopropanoate + H+ + NADH  (mitochondria)
   Genes: DHCR24
   Evidence: PMID 13672942

11. HMR_4282, EC 1.2.1.18, 1.2.1.27
   3-oxopropanoate + CoA + NAD+ -> acetyl-CoA + CO2 + NADH  (mitochondria)
   Genes: ALDH6A1
   Evidence: PMID 10989432, 1527093, 2768248, 4285894

12. HMR 9804, EC 1.1.1.-
   3-hydroxypropionyl-CoA + NADP+ <-> H+ + NADPH + 3-oxopropionyl-CoA  (mitochondria)
   Genes: HSD3B7 or DHRS2 or HTATIP2 or RDH10 or CBR4 or CTBP1 or RDH13 or BDH2 or SDR16C5 or HSD11B2 or SDR42E1 or WWOX or AKR1C1 or ADH5 or AKR1B10 or HSD17B11 or HSD17B8 or RDH14

13. HMR_0153, EC 6.2.1.17, 6.2.1.1, 3.1.2.2
   AMP + PPi + propanoyl-CoA <-> ATP + CoA + propanoate  (cytosol)
   Genes: ACSS2 or ACSS1
   Evidence: PMID 11013297, 10843999, 11150295, 1924964, 2009071, 7341659

14. HMR_4459, EC 6.2.1.1, 6.2.1.17
   ATP + H+ + propanoate <-> PPi + propinol adenylate  (cytosol)
   Genes: ACSS2 or ACSS1
   Evidence: PMID 10843999, 1924964, 2009071, 2884217, 7341659

15. HMR_4331, EC 6.2.1.17, 6.2.1.1
   AMP + H+ + propanoyl-CoA <-> CoA + propinol adenylate  (cytosol)
   Genes: ACSS2 or ACSS1
   Evidence: PMID 10843999, 1924964, 2009071, 2884217, 7341659

16. Acetate Coenzyme A Ligase (ADP-Forming), EC 6.2.1.13
   ATP + CoA + propanoate -> ADP + Pi + propanoyl-CoA  (cytosol)
   Genes: ACSS2
   Evidence: PMID 10843999

Subsystem: Propanoate metabolism